Nitrotoluene degradation in Prosthecochloris vibrioformis (strain DSM 265)
Subsystem of Path2Models BMID000000140737, a genome-scale metabolic model of Prosthecochloris vibrioformis (strain DSM 265). It holds 1 reaction and 2 genes.
The model assigns no subsystems; reactions are grouped by the KEGG pathway of their KEGG reaction, so a group may be only a fragment of its pathway. Arrows are two-way because the pipeline did not curate directions.

reaction | equation | compartment | EC | gene rule | PMID
R08035 | 2,4,6-triaminotoluene <=> 2,4-Diamino-6-hydroxylaminotoluene | intracellular | 1.8.99.3 | Cvib_0039 or Cvib_0040 | -

Genes: Cvib_0039, Cvib_0040